# Cardiolipin Biosynthesis CL(8:0/15:0/19:0/i-24:0) (SMP0231758)

Organism: Homo sapiens
Category: Metabolite Pathway / Metabolic

## Description
Cardiolipin (CL) is an important component of the inner mitochondrial membrane where it constitutes about 20% of the total lipid composition. It is essential for the optimal function of numerous enzymes that are involved in mitochondrial energy metabolism (Wikipedia). Cardiolipin biosynthesis occurs mainly in the mitochondria, but there also exists an alternative synthesis route for CDP-diacylglycerol that takes place in the endoplasmic reticulum. This second route may supplement this pathway. All membrane-localized enzymes are coloured dark green in the image. First, dihydroxyacetone phosphate (or glycerone phosphate) from glycolysis is used by the cytosolic enzyme glycerol-3-phosphate dehydrogenase [NAD(+)] to synthesize sn-glycerol 3-phosphate. Second, the mitochondrial outer membrane enzyme glycerol-3-phosphate acyltransferase esterifies an acyl-group to the sn-1 position of sn-glycerol 3-phosphate to form 1-acyl-sn-glycerol 3-phosphate (lysophosphatidic acid or LPA). Third, the enzyme 1-acyl-sn-glycerol-3-phosphate acyltransferase converts LPA into phosphatidic acid (PA or 1,2-diacyl-sn-glycerol 3-phosphate) by esterifying an acyl-group to the sn-2 position of the glycerol backbone. PA is then transferred to the inner mitochondrial membrane to continue cardiolipin synthesis. Fourth, magnesium-dependent phosphatidate cytidylyltransferase catalyzes the conversion of PA into CDP-diacylglycerol. Fifth, CDP-diacylglycerol--glycerol-3-phosphate 3-phosphatidyltransferase synthesizes phosphatidylglycerophosphate (PGP). Sixth, phosphatidylglycerophosphatase and protein-tyrosine phosphatase dephosphorylates PGP to form phosphatidylglycerol (PG). Last, cardiolipin synthase catalyzes the synthesis of cardiolipin by transferring a phosphatidyl group from a second CDP-diacylglycerol to PG. It requires a divalent metal cation cofactor.

## Reactions among these elements
1. Dihydroxyacetone phosphate + NADH => Glycerol 3-phosphate + NAD; catalyst: Glycerol-3-phosphate dehydrogenase [NAD(+)], cytoplasmic (GPD1)
2. Octanoyl-CoA + Glycerol 3-phosphate => Coenzyme A + LysoPA(8:0/0:0); catalyst: Glycerol-3-phosphate acyltransferase (GPAM)
3. LysoPA(8:0/0:0) + Pentadecanoyl-CoA => Coenzyme A + PA(8:0/15:0); catalyst: 1-Acyl-sn-glycerol-3-phosphate acyltransferase epsilon

## Proteins
Glycerol-3-phosphate dehydrogenase [NAD(+)], cytoplasmic (GPD1, P21695); 1-Acyl-sn-glycerol-3-phosphate acyltransferase epsilon (AGPAT5, Q9NUQ2); Phosphatidate cytidylyltransferase 2 (CDS2, O95674); CDP-diacylglycerol--glycerol-3-phosphate 3-phosphatidyltransferase, mitochondrial (PGS1, Q32NB8); Phosphatidylglycerophosphatase and protein-tyrosine phosphatase 1 (PTPMT1, Q8WUK0); Cardiolipin synthase (CRLS1, Q9UJA2); Glycerol-3-phosphate acyltransferase

## Genes in the diagram
GPAM

## Metabolites
Coenzyme A; Cytidine monophosphate; Cytidine triphosphate; Dihydroxyacetone phosphate; Glycerol 3-phosphate; Hydrogen Ion; LysoPA(8:0/0:0); NAD; NADH; Octanoyl-CoA; PA(8:0/15:0); Pentadecanoyl-CoA; PG(16:0/16:0); Phosphate; Pyrophosphate; Water

## References
PMID 16678169, PMID 21173190, PMID 22409430, PMID 18238778, PMID 16460752, PMID 24549054, PMID 7772607, PMID 14702039, PMID 17974005